Lipopolysaccharide biosynthesis in Latilactobacillus sakei
Subsystem of Latilactobacillus_sakei_ELA214065__testmultiplegenomes_RAST_fbamodel_SEED_model (TheMEMOLab/SalmonMicrobialGenomeAtlas_SMGA), a genome-scale metabolic model of Latilactobacillus sakei. It holds 16 reactions and 2 genes.
The model file names no subsystems; reactions are grouped by the subsystem or pathway that their identifiers have in BiGG, VMH, KEGG or MetaCyc, so a group may be only a fragment of its pathway.

1. 3 Hydroxytetradecanoly acyl carrier protein UDP N acetyl glucosamine 3 O 3 hydroxytetradecanoyltransferase, EC 2.3.1.129
   UDP-N-acetylglucosamine + H+ + HMA -> UDP-3-O-(beta-hydroxymyristoyl)-N-acetylglucosamine + ACP  (cytosol_0)
   Genes: Latilactobacillus_sakei_ELA214065__testmultiplegenomes.RAST.CDS.846 or Latilactobacillus_sakei_ELA214065__testmultiplegenomes.RAST.CDS.343

2. UDP 3 O 3R 3 hydroxymyristoyl N acetylglucosamine amidohydrolase, EC 3.5.1.108
   H2O + UDP-3-O-(beta-hydroxymyristoyl)-N-acetylglucosamine -> UDP-3-O-(beta-hydroxymyristoyl)-D-glucosamine + Acetate  (cytosol_0)
   Genes: unknown gene

3. 3R 3 hydroxymyristoyl acyl carrier protein UDP 3 O 3R 3 hydroxymyristoyl alpha D glucosamine N acetyltransferase, EC 2.3.1.191
   UDP-3-O-(beta-hydroxymyristoyl)-D-glucosamine + HMA -> ACP + UDP-2,3-bis(3-hydroxytetradecanoyl)glucosamine  (cytosol_0)
   Genes: unknown gene

4. UDP 2 3 bis3R 3 hydroxymyristoyl alpha D glucosamine 2 3 bis3R 3 hydroxymyristoyl beta D glucosaminyl 1 phosphate phosphohydrolase, EC 3.6.1.54
   UDP-2,3-bis(3-hydroxytetradecanoyl)glucosamine + H2O -> UMP + 2 H+ + Lipid X  (cytosol_0)
   Genes: unknown gene

5. UDP 2 3 bis3 hydroxytetradecanoylglucosamine 2 3 bis 3 hydroxytetradecanoyl alpha D glucosaminyl 1 phosphate 2 3 bis3 hydroxytetradecanoyl glucosaminyltransferase, EC 2.4.1.182
   Lipid X + UDP-2,3-bis(3-hydroxytetradecanoyl)glucosamine -> UDP + Lipid A disaccharide  (cytosol_0)
   Genes: unknown gene

6. ATP 2 3 2 3 tetrakis3 hydroxytetradecanoyl D glucosaminyl beta D 1 6 glucosaminyl alpha phosphate 4 O phosphotransferase, EC 2.7.1.130
   ATP + Lipid A disaccharide -> Lipid IV(A) + H+ + ADP  (cytosol_0)
   Genes: unknown gene

7. CMP 3 deoxy D manno oct 2 ulosonate lipid IVA 3 deoxy D manno oct 2 ulosonate transferase, EC 2.4.99.12
   Lipid IV(A) + CMP-KDO -> KDO-lipid IV(A) + CMP + H+  (cytosol_0)
   Genes: unknown gene

8. CMP 3 deoxy D manno oct 2 ulosonate KDO lipid IVA 3 deoxy D manno oct 2 ulosonate transferase, EC 2.4.99.13
   CMP-KDO + KDO-lipid IV(A) -> H+ + kdo2-lipid iva + CMP  (cytosol_0)
   Genes: unknown gene

9. Endotoxin Synthesis (lauroyl transferase), EC 2.3.1.-, 2.3.1.241
   kdo2-lipid iva + Dodecanoyl-ACP -> ACP + Lauroyl-KDO2-lipid IV(A)  (cytosol_0)
   Genes: unknown gene

10. Endotoxin Synthesis (myristoyl transferase), EC 2.3.1.-
   Lauroyl-KDO2-lipid IV(A) + Myristoyl-ACP -> ACP + kdo2-lipid a  (cytosol_0)
   Genes: unknown gene

11. D glycero beta D manno heptose 7 phosphate aldose ketose isomerase, EC 5.3.1.28
   Sedoheptulose7-phosphate -> D-Glycero-D-manno-heptose7-phosphate  (cytosol_0)
   Genes: unknown gene

12. ATP D glycero beta D manno heptose 7 phosphate 1 phosphotransferase, EC 2.7.1.167
   ATP + D-Glycero-D-manno-heptose7-phosphate -> H+ + ADP + D-Glycero-D-manno-heptose1-7-bisphosphate  (cytosol_0)
   Genes: unknown gene

13. D glycero beta D manno heptose 1 7 bisphosphate 7 phosphohydrolase, EC 3.1.3.82
   D-Glycero-D-manno-heptose1-7-bisphosphate + H2O -> D-Glycero-D-manno-heptose1-phosphate + Phosphate  (cytosol_0)
   Genes: unknown gene

14. ATP D glycero beta D manno heptose 1 phosphate adenylyltransferase, EC 2.7.7.70
   D-Glycero-D-manno-heptose1-phosphate + ATP -> ADP-D-glycero-D-manno-heptose + PPi  (cytosol_0)
   Genes: unknown gene

15. ADP-D-glycero-D-manno-heptose 6-epimerase, EC 5.1.3.20
   ADP-D-glycero-D-manno-heptose -> ADP-L-glycero-D-manno-heptose  (cytosol_0)
   Genes: unknown gene

16. CTP:3-deoxy-D-manno-octulosonate cytidylyltransferase, EC 2.7.7.38
   CTP + KDO -> CMP-KDO + H+ + PPi  (cytosol_0)
   Genes: unknown gene

Genes: Latilactobacillus_sakei_ELA214065__testmultiplegenomes.RAST.CDS.846, Latilactobacillus_sakei_ELA214065__testmultiplegenomes.RAST.CDS.343